Path2Models BMID000000141485: Novobiocin biosynthesis
Organism: Rickettsia typhi str. B9991CWPP
1 reaction and 1 gene.
The model assigns no subsystems; reactions are grouped by the KEGG pathway of their KEGG reaction, so a group may be only a fragment of its pathway. Arrows are two-way because the pipeline did not curate directions.

- 2-oxoglutarate + L-tyrosine zwitterion ⇌ 3-(4-hydroxyphenyl)pyruvate + L-glutamate in the intracellular. L-tyrosine:2-oxoglutarate aminotransferase (EC 2.6.1.1, 2.6.1.5, 2.6.1.57, 2.6.1.9), encoded by RTB9991CWPP_00215.